One subsystem of blankName (saracardoso/Metabolic_Models), a genome-scale metabolic model of Homo sapiens: 11 reactions and 8 genes.

reaction | equation | compartment | EC | gene rule | PMID
MAR06393 | hydroxide + monodehydroascorbate -> dehydroascorbic acid + H2O | cytosol | - | - | 11160563
MAR06394 | ascorbate + lipoic acid <-> dehydroascorbic acid + dihydrolipoate | cytosol | 1.8.5.- | - | 11160563
MAR06396 | dehydroascorbic acid + H+ + NADPH -> ascorbate + NADP+ | cytosol | - | GLRX2 or GLRX | - Closed in the default model.
MAR08619 | ascorbate + 2 H+ + 2 O2- -> dehydroascorbic acid + 2 H2O2 | cytosol | - | - | - Closed in the default model.
MAR08620 | dehydroascorbic acid + 2 GSH -> ascorbate + GSSG | cytosol | - | - | - Closed in the default model.
MAR08621 | dehydroascorbic acid + H2O -> 2,3-diketo-L-gulonate | cytosol | - | - | - Closed in the default model.
MAR08624 | 2,3-diketo-L-gulonate + H2O2 -> 2 H+ + oxalate + threonate | cytosol | - | - | - Closed in the default model.
MAR08345 | D-glucurono-6,3-lactone + H2O -> glucuronate + H+ | endoplasmic reticulum | - | - | - Closed in the default model.
MAR08346 | H2O + L-gulono-1,4-lactone -> H+ + L-gulonate | endoplasmic reticulum | - | RGN | - Closed in the default model.
MAR08348 | D-glucurono-6,3-lactone + H+ + NADPH -> L-gulono-1,4-lactone + NADP+ | cytosol | - | - | - Closed in the default model.
MAR08349 | D-glucurono-6,3-lactone + 2 H2O + NAD+ -> D-glucarate + 3 H+ + NADH | cytosol | 1.2.1.3 | ALDH3A2 or ALDH2 or ALDH1B1 or ALDH9A1 or ALDH7A1 | - Closed in the default model.

Genes: GLRX2, GLRX, RGN, ALDH3A2, ALDH2, ALDH1B1, ALDH9A1, ALDH7A1

Subsystem: Ascorbate and aldarate metabolism